Cysteine and methionine metabolism - Caballeronia sp. NK8
KEGG pathway cabk00270
Organism: Caballeronia sp. NK8 (Prokaryotes > Bacteria > Betaproteobacteria > Caballeronia)
Derived from the reference map by orthology, which does not show that the pathway is active here.
Class: Metabolism > Amino acid metabolism

Cysteine and methionine are sulfur-containing amino acids. Cysteine is synthesized from serine through different pathways in different organism groups. In bacteria and plants, cysteine is converted from serine (via acetylserine) by transfer of hydrogen sulfide. In animals, methionine-derived homocysteine is used as sulfur source and its condensation product with serine (cystathionine) is converted to cysteine. Cysteine is metabolized to pyruvate in multiple routes. Methionine is an essential amino acid, which animals cannot synthesize. In bacteria and plants, methionine is synthesized from aspartate. S-Adenosylmethionine (SAM), synthesized from methionine and ATP, is a methyl group donor in many important transfer reactions including DNA methylation for regulation of gene expression. SAM may also be used to regenerate methionine in the methionine salvage pathway.

[Methionine biosynthesis, aspartate => homoserine => methionine (module M00017, partly present)]
(1) L-Aspartate => 4-Phospho-L-aspartate. ATP + L-Aspartate <=> ADP + 4-Phospho-L-aspartate (R00480, EC 2.7.2.4). Catalysed by aspartate kinase: NK8_18000.
(2) 4-Phospho-L-aspartate => L-Aspartate 4-semialdehyde. L-Aspartate 4-semialdehyde + Orthophosphate + NADP+ <=> 4-Phospho-L-aspartate + NADPH + H+ (R02291, EC 1.2.1.11). Catalysed by aspartate-semialdehyde dehydrogenase: asd (NK8_30540).
(3) L-Aspartate 4-semialdehyde <=> L-Homoserine. L-Homoserine + NAD+ <=> L-Aspartate 4-semialdehyde + NADH + H+ (R01773, EC 1.1.1.3). Catalysed by homoserine dehydrogenase: NK8_13630. Alternatively: L-Homoserine + NADP+ <=> L-Aspartate 4-semialdehyde + NADPH + H+ (R01775, EC 1.1.1.3). Catalysed by homoserine dehydrogenase: NK8_13630.
(4) L-Homoserine <=> O-Succinyl-L-homoserine. Succinyl-CoA + L-Homoserine <=> CoA + O-Succinyl-L-homoserine (R01777, EC 2.3.1.46). Catalysed by homoserine O-acetyltransferase/O-succinyltransferase: NK8_00480, NK8_72130.
(5) O-Succinyl-L-homoserine => L-Cystathionine. Reaction R03260. No gene is listed for this step.
(6) From the product of step 3: L-Homoserine => O-Phospho-L-homoserine. Reaction R01771. No gene is listed for this step.
(7) O-Phospho-L-homoserine => L-Cystathionine. Reaction R13363. No gene is listed for this step.
(8) L-Cystathionine => L-Homocysteine. L-Cystathionine + H2O <=> L-Homocysteine + Ammonia + Pyruvate (R01286, EC 4.4.1.13). Catalysed by cysteine-S-conjugate beta-lyase: NK8_15750, metC (NK8_80060).
(9) L-Homocysteine => L-Methionine. 5-Methyltetrahydrofolate + L-Homocysteine <=> Tetrahydrofolate + L-Methionine (R00946, EC 2.1.1.13). Catalysed by 5-methyltetrahydrofolate--homocysteine methyltransferase: metH (NK8_01430), NK8_01440. Alternatively: 5-Methyltetrahydropteroyltri-L-glutamate + L-Homocysteine <=> Tetrahydropteroyltri-L-glutamate + L-Methionine (R04405, EC 2.1.1.14). Catalysed by 5-methyltetrahydropteroyltriglutamate--homocysteine methyltransferase: metE (NK8_77240).

[Methionine degradation (module M00035, partly present)]
(1) L-Methionine => S-Adenosyl-L-methionine. Orthophosphate + Diphosphate + S-Adenosyl-L-methionine <=> ATP + L-Methionine + H2O (R00177, EC 2.5.1.6). Catalysed by S-adenosylmethionine synthetase: NK8_28380.
(2) S-Adenosyl-L-methionine => S-Adenosyl-L-homocysteine. S-Adenosyl-L-methionine + DNA cytosine <=> S-Adenosyl-L-homocysteine + 5-Methylcytosine in DNA (R04858, EC 2.1.1.37). Catalysed by DNA (cytosine-5)-methyltransferase 1: NK8_12410.
(3) S-Adenosyl-L-homocysteine => L-Homocysteine. S-Adenosyl-L-homocysteine + H2O <=> Adenosine + L-Homocysteine (R00192, EC 3.13.2.1). Catalysed by adenosylhomocysteinase: NK8_26970.
(4) L-Serine + L-Homocysteine => L-Cystathionine. Reaction R01290. No gene is listed for this step.

[Further reactions]
* 5'-Methylthioadenosine => 5-Methylthio-D-ribose. 5'-Methylthioadenosine + H2O <=> Adenine + 5-Methylthio-D-ribose (R01401, EC 3.2.2.9). Catalysed by adenosylhomocysteine nucleosidase: NK8_18830.
* 5-Methylthio-D-ribose => S-Methyl-5-thio-D-ribose 1-phosphate. ATP + 5-Methylthio-D-ribose <=> ADP + S-Methyl-5-thio-D-ribose 1-phosphate (R04143, EC 2.7.1.100). Catalysed by 5-methylthioribose kinase: mtnK (NK8_52890).
* 5'-Methylthioadenosine => S-Methyl-5-thio-D-ribose 1-phosphate. 5'-Methylthioadenosine + Orthophosphate <=> Adenine + S-Methyl-5-thio-D-ribose 1-phosphate (R01402, EC 2.4.2.28). Catalysed by purine-nucleoside/S-methyl-5'-thioadenosine phosphorylase / adenosine deaminase: pgeF (NK8_15890).
* S-Methyl-5-thio-D-ribose 1-phosphate <=> S-Methyl-5-thio-D-ribulose 1-phosphate (R04420, EC 5.3.1.23). Catalysed by methylthioribose-1-phosphate isomerase: mtnA (NK8_52900).
* 4-Methylthio-2-oxobutanoic acid => L-Methionine. 4-Methylthio-2-oxobutanoic acid + L-Glutamate <=> L-Methionine + 2-Oxoglutarate (R07396, EC 2.6.1.57). Catalysed by aromatic-amino-acid transaminase: NK8_09940, NK8_52560, NK8_62430, NK8_82250.
* S-Adenosyl-L-homocysteine => S-Ribosyl-L-homocysteine. S-Adenosyl-L-homocysteine + H2O <=> S-Ribosyl-L-homocysteine + Adenine (R00194, EC 3.2.2.9). Catalysed by adenosylhomocysteine nucleosidase: NK8_18830.
* L-Serine <=> O-Acetyl-L-serine. L-Serine + Acetyl-CoA <=> O-Acetyl-L-serine + CoA (R00586, EC 2.3.1.30). Catalysed by serine O-acetyltransferase: cysE (NK8_18090), NK8_39240, NK8_81460.
* Methanethiol => L-Methionine. O-Acetyl-L-homoserine + Methanethiol <=> L-Methionine + Acetate (R00651, EC 2.5.1.49). Catalysed by O-acetylhomoserine (thiol)-lyase: NK8_10650, NK8_15500.
* L-Homoserine => O-Acetyl-L-homoserine. Acetyl-CoA + L-Homoserine <=> CoA + O-Acetyl-L-homoserine (R01776, EC 2.3.1.31). Catalysed by homoserine O-acetyltransferase/O-succinyltransferase: NK8_00480, NK8_72130.
* O-Acetyl-L-homoserine => L-Homocysteine. O-Acetyl-L-homoserine + Hydrogen sulfide <=> L-Homocysteine + Acetate (R01287, EC 2.5.1.49). Catalysed by O-acetylhomoserine (thiol)-lyase: NK8_10650, NK8_15500.
* O-Acetyl-L-homoserine => L-Homocysteine. O-Acetyl-L-homoserine + Thiosulfate + Thioredoxin + H+ <=> L-Homocysteine + Sulfite + Thioredoxin disulfide + Acetate (R02026). Catalysed by O-acetylhomoserine (thiol)-lyase: NK8_10650, NK8_15500.
* 2-Oxobutanoate <=> (S)-2-Aminobutanoate. (S)-2-Aminobutanoate + 2-Oxoglutarate <=> 2-Oxobutanoate + L-Glutamate (R10991, EC 2.6.1.42). Catalysed by branched-chain amino acid aminotransferase: NK8_05290, NK8_57330.
* (S)-2-Aminobutanoate => gamma-L-Glutamyl-L-2-aminobutyrate. ATP + L-Glutamate + (S)-2-Aminobutanoate <=> ADP + Orthophosphate + gamma-L-Glutamyl-L-2-aminobutyrate (R10993, EC 6.3.2.2). Catalysed by glutamate---cysteine ligase: gshA (NK8_01840), NK8_28270.
* O-Succinyl-L-homoserine => L-Homocysteine. O-Succinyl-L-homoserine + Hydrogen sulfide <=> L-Homocysteine + Succinate (R01288, EC 2.5.1.-). Catalysed by O-succinylhomoserine sulfhydrylase: NK8_30660.
* L-Cysteine <=> Pyruvate. L-Cysteine + H2O <=> Hydrogen sulfide + Pyruvate + Ammonia (R00782, EC 4.4.1.13). Catalysed by cysteine-S-conjugate beta-lyase: NK8_15750, metC.
* 3-Sulfino-L-alanine <=> L-Alanine + Sulfur dioxide (R00863, EC 4.1.1.12). Catalysed by aspartate 4-decarboxylase: NK8_55190.
* Mercaptopyruvate => Pyruvate. Mercaptopyruvate + Thioredoxin <=> Hydrogen sulfide + Pyruvate + Thioredoxin disulfide (R03105, EC 2.8.1.2). Catalysed by thiosulfate/3-mercaptopyruvate sulfurtransferase: NK8_31150.
* L-Cystine => Thiocysteine. L-Cystine + H2O <=> Pyruvate + Ammonia + Thiocysteine (R02408, EC 4.4.1.13). Catalysed by cysteine-S-conjugate beta-lyase: NK8_15750, metC.
* L-Serine => Dehydroalanine. L-Serine <=> Dehydroalanine + H2O (R00590, EC 4.3.1.17). Catalysed by L-serine dehydratase: NK8_27420, NK8_29530.
* O-Phospho-L-serine <=> 3-Phosphonooxypyruvate. O-Phospho-L-serine + 2-Oxoglutarate <=> 3-Phosphonooxypyruvate + L-Glutamate (R04173, EC 2.6.1.52). Catalysed by phosphoserine aminotransferase: serC (NK8_20850).
* 3-Phosphonooxypyruvate <=> 3-Phospho-D-glycerate. 3-Phospho-D-glycerate + NAD+ <=> 3-Phosphonooxypyruvate + NADH + H+ (R01513, EC 1.1.1.95). Catalysed by D-3-phosphoglycerate dehydrogenase / 2-oxoglutarate reductase: NK8_00150, NK8_51510, NK8_73680, NK8_76260.
* 1-Aminocyclopropane-1-carboxylate => 2-Oxobutanoate. 1-Aminocyclopropane-1-carboxylate + H2O <=> 2-Oxobutanoate + Ammonia (R00997, EC 3.5.99.7). Catalysed by 1-aminocyclopropane-1-carboxylate deaminase: NK8_81410.
* O-Acetyl-L-serine => S-Sulfo-L-cysteine. O-Acetyl-L-serine + Thiosulfate <=> S-Sulfo-L-cysteine + Acetate (R03132, EC 2.5.1.144). Catalysed by S-sulfo-L-cysteine synthase (O-acetyl-L-serine-dependent): cysM (NK8_20720).
* L-Methionine S-oxide => L-Methionine. L-Methionine + Thioredoxin disulfide + H2O <=> L-Methionine S-oxide + Thioredoxin (R02025, EC 1.8.4.14). Catalysed by L-methionine (R)-S-oxide reductase: NK8_64670.
* (2R)-3-Sulfolactate <=> 3-Sulfopyruvate. (2R)-3-Sulfolactate + NAD+ <=> 3-Sulfopyruvate + NADH + H+ (R07136, EC 1.1.1.37). Catalysed by malate dehydrogenase: NK8_30410.
* (2R)-3-Sulfolactate <=> 3-Sulfopyruvate. (2R)-3-Sulfolactate + NADP+ <=> 3-Sulfopyruvate + NADPH + H+ (R07137, EC 1.1.1.338). Catalysed by (2R)-3-sulfolactate dehydrogenase (NADP+): NK8_49320, NK8_54730.
* (2R)-3-Sulfolactate => HSO3- + Pyruvate. (2R)-3-Sulfolactate <=> Pyruvate + HSO3- (R07633, EC 4.4.1.24). Catalysed by (2R)-sulfolactate sulfo-lyase subunit alpha: NK8_49350; (2R)-sulfolactate sulfo-lyase subunit beta: NK8_49340.

[Compounds on the reference map, across all species]
S-Adenosyl-L-methionine; S-Adenosyl-L-homocysteine; Pyruvate; L-Alanine; L-Aspartate; Glutathione; Sulfate; L-Serine; L-Methionine; Sulfite; L-Cysteine; 2-Oxobutanoate; L-Homocysteine; 5'-Methylthioadenosine; 3-Phospho-D-glycerate; L-Homoserine; Hydrogen sulfide; Methanethiol; L-Aspartate 4-semialdehyde; L-Cystine; L-Cysteate; 3-Sulfino-L-alanine; D-Cysteine; Mercaptopyruvate; O-Acetyl-L-serine; O-Phospho-L-serine; O-Acetyl-L-homoserine; O-Succinyl-L-homoserine; S-Adenosylmethioninamine; 4-Methylthio-2-oxobutanoic acid; 1-Aminocyclopropane-1-carboxylate; L-Homocystine; Thiocysteine; Dehydroalanine; L-Cystathionine; (S)-2-Aminobutanoate; L-Methionine S-oxide; 4-Phospho-L-aspartate; 5-Methylthio-D-ribose; N-Formylmethionine; 3-Phosphonooxypyruvate; S-Inosyl-L-homocysteine; S-Ribosyl-L-homocysteine; S-Methyl-5-thio-D-ribose 1-phosphate; S-Methyl-5-thio-D-ribulose 1-phosphate; Nicotianamine; Aminoacyl-L-methionine; S-Glutathionyl-L-cysteine; 3-Sulfinylpyruvate; 3-Sulfopyruvate; 3-Mercaptolactate; S-Sulfo-L-cysteine; Ethylene; 3-(Methylthio)propanoate; Sulfur dioxide; 1-Deoxy-D-xylulose 5-phosphate; HSO3-; (S)-3-Sulfolactate; (2R)-3-Sulfolactate; 1,2-Dihydroxy-5-(methylthio)pent-1-en-3-one; 2,3-Diketo-5-methylthiopentyl-1-phosphate; 2-Hydroxy-3-keto-5-methylthiopentenyl-1-phosphate; N-Acyl-L-homoserine lactone; 5'-S-Methyl-5'-thioinosine; gamma-L-Glutamyl-L-2-aminobutyrate; Ophthalmate; S-Methyl-1-thio-D-xylulose 5-phosphate

[Related pathways]
* Glycolysis / Gluconeogenesis; Alanine, aspartate and glutamate metabolism; Glycine, serine and threonine metabolism; Valine, leucine and isoleucine biosynthesis; Taurine and hypotaurine metabolism; Glutathione metabolism; Pyruvate metabolism; Propanoate metabolism; Pantothenate and CoA biosynthesis; Terpenoid backbone biosynthesis; Sulfur metabolism
